One subsystem of AGORA2 Clostridium perfringens E str JGS1987, a genome-scale metabolic model of Clostridium perfringens E str JGS1987, version 2.01: 7 reactions and 18 genes.

- D-Glutamate <-> L-glutamate in the cytosol. glutamate racemase (EC 5.1.1.3), encoded by (WP_003450525.1 or AC3_RS07655) or (AC3_RS08900 or WP_003451097.1). MetaNetX MNXR31606.
- ATP + L-glutamate + H+ <-> ADP + L-Glutamyl 1-phosphate in the cytosol. ATP:L-glutamate 1-phosphotransferase, encoded by I6G60_RS08860 [WP_003450483.1] or AC3_RS16520.
- ATP + L-glutamate + Ammonium -> ADP + L-glutamine + H+ + phosphate in the cytosol. Glutamine Synthetase (EC 6.3.1.2), encoded by WP_003462968.1 or AC3_RS07660. Rhea 16172; KEGG R00253; MetaNetX MNXR100024.
- L-glutamine + H2O -> L-glutamate + Ammonium in the cytosol. glutaminase (EC 1.4.1.13, 1.4.7.1, 3.5.1.2, 3.5.1.38, 4.3.3.6, 6.3.4.2, 6.3.5.2, 6.3.5.4, 6.3.5.5), encoded by (AC3_RS02640 or AC3_RS15225) or AC3_RS18155. Rhea 15892; KEGG R00256; MetaNetX MNXR100030.
- L-glutamate + H+ -> 4-Aminobutanoate + CO2 in the cytosol. Glutamate Decarboxylase (EC 4.1.1.15), encoded by (AC3_RS07820 or I6G60_RS05045 [WP_003455061.1]) or (WP_003461164.1 or AC3_RS00060). Rhea 17788; KEGG R00261; MetaNetX MNXR95942.
- L-glutamate + H2O + NADP+ <-> 2-Oxoglutarate + H+ + NADPH + Ammonium in the cytosol. glutamate dehydrogenase (NADP) (EC 1.4.1.4), encoded by AC3_RS15105. MetaNetX MNXR82980.
- 2 L-glutamate + NADP+ <-> 2-Oxoglutarate + L-glutamine + H+ + NADPH in the cytosol. L-Glutamate:NADP+ oxidoreductase (transaminating) (EC 1.4.1.13), encoded by AC3_RS05870 and AC3_RS12655. MetaNetX MNXR31609.

Subsystem: Glutamate metabolism